CHCC10675 (Chrats-Melkonian/mi_cheese): Methionine Metabolism
Organism: an organism or community that the file does not name
22 reactions and 12 genes.
The model file names no subsystems; reactions are grouped by the subsystem or pathway that their identifiers have in BiGG, VMH, KEGG or MetaCyc, so a group may be only a fragment of its pathway.

reaction | equation | compartment | EC | gene rule | PMID
Homoserine O trans acetylase | Acetyl-CoA + L-Homoserine <=> CoA + O Acetyl L homoserine | cytosol | 2.3.1.31 | CHCC10675_ID_22_10 or CHCC10675_ID_32_68 | -
O acetylhomoserine  thiol  lyase | Hydrogen sulfide + O Acetyl L homoserine => Acetate + H+ + L-Homocysteine | cytosol | 2.5.1.49 | CHCC10675_ID_18_42 or CHCC10675_ID_32_68 | -
Adenosylhomocysteinase | S-Adenosyl-L-homocysteine + H2O <=> Adenosine + L-Homocysteine | cytosol | 3.3.1.1 | - | -
Methionine synthase | 5-Methyltetrahydrofolate + L-Homocysteine => H+ + L-Methionine + 5,6,7,8-Tetrahydrofolate | cytosol | 2.1.1.13 | CHCC10675_ID_31_4 or CHCC10675_ID_45_2 | -
Methionine adenosyltransferase | ATP + H2O + L-Methionine => S-Adenosyl-L-methionine + Phosphate + Diphosphate | cytosol | 2.5.1.6 | CHCC10675_ID_50_31 | -
Cytosine 5 methyltransferase | S-Adenosyl-L-methionine + Cytosine <=> S-Adenosyl-L-homocysteine + H+ + 5-Methylcytosine | cytosol | 2.1.1.37 | - | -
S-adenosylhomocysteine nucleosidase | S-Adenosyl-L-homocysteine + H2O => Adenine + S-Ribosyl-L-homocysteine | cytosol | 3.2.2.9 | CHCC10675_ID_6_6 | -
S-ribosylhomocysteine cleavage enzyme | S-Ribosyl-L-homocysteine => 4,5-dihydroxy-2,3-pentanedione + L-Homocysteine | cytosol | 4.4.1.21 | CHCC10675_ID_16_127 | -
4,5-dihydroxy-2,3-pentanedione cyclization (spontaneous) | 4,5-dihydroxy-2,3-pentanedione => H2O + 4-hydroxy-5-methyl-3(2H)-furanone | cytosol | - | none (spontaneous) | -
METS | 5-Methyltetrahydrofolate + L-Homocysteine => L-Methionine + 5,6,7,8-Tetrahydrofolate | cytosol | 2.1.1.13 | CHCC10675_ID_45_2 | -
Methionine oxidation (spontaneous) | Hydrogen peroxide + L-Methionine => H2O + L-Methionine Sulfoxide | cytosol | - | none (spontaneous) | -
L-methionine-S-oxide reductase | L-Methionine Sulfoxide + Reduced thioredoxin => H2O + L-Methionine + Oxidized thioredoxin | cytosol | 1.8.4.14 | CHCC10675_ID_29_56 or CHCC10675_ID_32_166 | -
Methionine oxidation 2 (spontaneous) | Hydrogen peroxide + L-Methionine => H2O + L-methionine-R-sulfoxide | cytosol | - | none (spontaneous) | -
L-methionine-R-sulfoxide reductase | L-methionine-R-sulfoxide + Reduced thioredoxin => H2O + L-Methionine + Oxidized thioredoxin | cytosol | 1.8.4.14 | CHCC10675_ID_29_56 or CHCC10675_ID_32_166 | -
Metb1 | L-Cysteine + O Acetyl L homoserine => Acetate + L-Cystathionine + H+ | cytosol | 2.5.1.48 | CHCC10675_ID_18_42 | -
Cystathionine g lyase | L-Cystathionine + H2O => 2-Oxobutanoate + L-Cysteine + Ammonium | cytosol | 4.4.1.1 | CHCC10675_ID_18_42 | -
O-succinylhomoserine lyase (L-cysteine) | L-Cysteine + O-Succinyl-L-homoserine => L-Cystathionine + H+ + Succinate | cytosol | 2.5.1.48 | CHCC10675_ID_18_42 or CHCC10675_ID_32_68 | -
Cystathionine b-lyase | L-Cystathionine + H2O => L-Homocysteine + Ammonium + Pyruvate | cytosol | 4.4.1.8 | CHCC10675_ID_22_8 | -
Homoserine O-succinyltransferase | L-Homoserine + Succinyl-CoA => CoA + O-Succinyl-L-homoserine | cytosol | 2.3.1.46 | CHCC10675_ID_22_10 | -
O succinylhomoserine lyase  H2S | Hydrogen sulfide + O-Succinyl-L-homoserine => L-Homocysteine + Succinate | cytosol | 2.5.1.-, 2.5.1.48 | CHCC10675_ID_22_9 | -
O-succinylhomoserine lyase (H2S) | Hydrogen sulfide + O-Succinyl-L-homoserine => H+ + L-Homocysteine + Succinate | cytosol | 2.5.1.48 | CHCC10675_ID_18_42 or CHCC10675_ID_32_68 | -
O succinylhomoserine lyase  elimination   reversible | H2O + O-Succinyl-L-homoserine => 2-Oxobutanoate + H+ + Ammonium + Succinate | cytosol | 4.2.99.9 | CHCC10675_ID_18_42 or CHCC10675_ID_22_9 | -

Genes: CHCC10675_ID_6_6, CHCC10675_ID_18_42, CHCC10675_ID_32_68, CHCC10675_ID_22_8, CHCC10675_ID_22_10, CHCC10675_ID_50_31, CHCC10675_ID_31_4, CHCC10675_ID_45_2, CHCC10675_ID_29_56, CHCC10675_ID_32_166, CHCC10675_ID_16_127, CHCC10675_ID_22_9